One subsystem of Path2Models BMID000000141006, a genome-scale metabolic model of Escherichia coli O157:H7 str. EDL933: 21 reactions and 17 genes.
The model assigns no subsystems; reactions are grouped by the KEGG pathway of their KEGG reaction, so a group may be only a fragment of its pathway. Arrows are two-way because the pipeline did not curate directions.

1. UDPglucose:lipopolysaccharide glucosyltransferase, EC 2.4.1.-, 2.4.1.58
   UDP + D-glucosyllipopolysaccharide <=> 1-acyl-sn-glycero-3-phosphoserine + UDP-D-glucose(2-)  (intracellular)
   Genes: Z5051

2. D-glycero-beta-D-manno-heptose-7-phosphate aldose-ketose-isomerase, EC 5.3.1.28
   sedoheptulose 7-phosphate(2-) <=> D-glycero-beta-D-manno-heptose 7-phosphate  (intracellular)
   Genes: Z0280

3. ATP:D-glycero-beta-D-manno-heptose 7-phosphate 1-phosphotransferase, EC 2.7.1.167
   H(+) + D-glycero-beta-D-manno-heptose 1,7-bisphosphate + ADP <=> D-glycero-beta-D-manno-heptose 7-phosphate + ATP  (intracellular)
   Genes: Z4405

4. D-glycero-beta-D-manno-heptose 1,7-bisphosphate 7-phosphohydrolase, EC 3.1.3.82
   D-glycero-beta-D-manno-heptose 1,7-bisphosphate + H2O <=> D-glycero-beta-D-manno-heptose 1-phosphate + phosphate  (intracellular)
   Genes: Z0212

5. ATP:D-glycero-beta-D-manno-heptose 1-phosphate adenylyltransferase, EC 2.7.7.70
   H(+) + D-glycero-beta-D-manno-heptose 1-phosphate + ATP <=> diphosphate(3-) + ADP-D-glycero-D-manno-heptose(2-)  (intracellular)
   Genes: Z4405

6. ADP-D-glycero-D-manno-heptose 6-epimerase, EC 5.1.3.20
   ADP-D-glycero-D-manno-heptose(2-) <=> ADP-L-glycero-beta-D-manno-heptose  (intracellular)
   Genes: Z5046

7. CTP:3-deoxy-D-manno-octulosonate cytidylyltransferase, EC 2.7.7.38
   H(+) + diphosphate(3-) + CMP-3-deoxy-D-manno-octulosonate <=> CTP(3-) + 3-deoxy-D-manno-octulosonate  (intracellular)
   Genes: Z1264

8. 3-Deoxy-D-manno-octulosonate-8-phosphate 8-phosphohydrolase, EC 3.1.3.45
   phosphate + 3-deoxy-D-manno-octulosonate <=> 8-phosphonato-3-deoxy-D-manno-oct-2-ulosonate(3-) + H2O  (intracellular)
   Genes: Z4561

9. phosphoenolpyruvate:D-arabinose-5-phosphate C-(1-carboxyvinyl)transferase (phosphate-hydrolysing, 2-carboxy-2-oxoethyl-forming), EC 2.5.1.55, 4.1.2.16
   D-arabinose 5-phosphate + H2O + phosphoenolpyruvate <=> 8-phosphonato-3-deoxy-D-manno-oct-2-ulosonate(3-) + phosphate  (intracellular)
   Genes: Z1986

10. R05075, EC 2.3.1.-
   holo-[acyl-carrier protein] + Kdo2-lipid A(6-) <=> (KDO)2-(lauroyl)-lipid IVA + myristoyl-[acyl-carrier protein]  (intracellular)
   Genes: Z2907

11. R05146, EC 2.3.1.-
   (KDO)2-(lauroyl)-lipid IVA + holo-[acyl-carrier protein] <=> a dodecanoyl-[acp] + (KDO)2-lipid IVA  (intracellular)
   Genes: Z1690

12. CMP-3-deoxy-D-manno-oct-2-ulosonate:(KDO)-lipid IVA 3-deoxy-D-manno-oct-2-ulosonate transferase, EC 2.4.99.13
   H(+) + CMP + (KDO)2-lipid IVA <=> (KDO)-lipid IVA + CMP-3-deoxy-D-manno-octulosonate  (intracellular)
   Genes: Z5057

13. CMP-3-deoxy-D-manno-oct-2-ulosonate:lipid IVA 3-deoxy-D-manno-oct-2-ulosonate transferase, EC 2.4.99.12
   H(+) + (KDO)-lipid IVA + CMP <=> lipid IVA(4-) + CMP-3-deoxy-D-manno-octulosonate  (intracellular)
   Genes: Z5057

14. ATP:2,3,2',3'-tetrakis(3-hydroxytetradecanoyl)-D-glucosaminyl-beta-D-1,6-glucosaminyl-alpha-phosphate 4-O'-phosphotransferase, EC 2.7.1.130
   H(+) + lipid IVA(4-) + ADP <=> lipid A disaccharide + ATP  (intracellular)
   Genes: Z1261

15. UDP-2,3-bis(3-hydroxytetradecanoyl)glucosamine:2,3-bis-(3-hydroxytetradecanoyl)-alpha-D-glucosaminyl-1-phosphate 2,3-bis(3-hydroxytetradecanoyl)-glucosaminyltransferase, EC 2.4.1.182
   H(+) + lipid A disaccharide + UDP <=> UDP-2,3-bis(3-hydroxytetradecanoyl)-D-glucosamine(2-) + lipid X(2-)  (intracellular)
   Genes: Z0194

16. UDP-2,3-bis[(3R)-3-hydroxymyristoyl]-alpha-D-glucosamine 2,3-bis[(3R)-3-hydroxymyristoyl]-beta-D-glucosaminyl 1-phosphate phosphohydrolase, EC 3.6.1.54
   2 H(+) + lipid X(2-) + UMP(2-) <=> UDP-2,3-bis(3-hydroxytetradecanoyl)-D-glucosamine(2-) + H2O  (intracellular)
   Genes: Z0679

17. (3R)-3-hydroxymyristoyl-[acyl-carrier protein]:UDP-3-O-[(3R)-3-hydroxymyristoyl]-alpha-D-glucosamine N-acetyltransferase, EC 2.3.1.191
   UDP-2,3-bis(3-hydroxytetradecanoyl)-D-glucosamine(2-) + holo-[acyl-carrier protein] <=> (3R)-3-Hydroxytetradecanoyl-[acyl-carrier protein] + UDP-3-O-[(3R)-3-hydroxytetradecanoyl]-D-glucosamine(1-)  (intracellular)
   Genes: Z0191

18. (R)-3-Hydroxytetradecanoly-[acyl-carrier-protein]:UDP-N-acetyl-glucosamine 3-O-(3-hydroxytetradecanoyl)transferase, EC 2.3.1.129
   UDP-3-O-[(3R)-3-hydroxytetradecanoyl]-N-acetyl-alpha-D-glucosamine + holo-[acyl-carrier protein] <=> (3R)-3-Hydroxytetradecanoyl-[acyl-carrier protein] + UDP-N-acetyl-alpha-D-glucosamine(2-)  (intracellular)
   Genes: Z0193

19. UDP-3-O-[(3R)-3-hydroxymyristoyl]-N-acetylglucosamine amidohydrolase, EC 3.5.1.108
   H2O + UDP-3-O-[(3R)-3-hydroxytetradecanoyl]-N-acetyl-alpha-D-glucosamine <=> UDP-3-O-[(3R)-3-hydroxytetradecanoyl]-D-glucosamine(1-) + acetate  (intracellular)
   Genes: Z0106

20. D-glycero-alpha-D-manno-heptose 1,7-bisphosphate 7-phosphohydrolase, EC 3.1.3.83
   H2O + D-glycero-alpha-D-manno-heptose 1,7-bisphosphate <=> D-glycero-alpha-D-manno-heptose 1-phosphate + phosphate  (intracellular)
   Genes: Z0212

21. D-glycero-alpha-D-manno-heptose 7-phosphate aldose-ketose-isomerase, EC 5.3.1.28
   sedoheptulose 7-phosphate(2-) <=> D-glycero-alpha-D-manno-heptose 7-phosphate  (intracellular)
   Genes: Z0280

Subsystem: Lipopolysaccharide biosynthesis